Pathway: Fructose and mannose metabolism - Bradyrhizobium sp. RDM4
KEGG pathway brar00051
Organism: Bradyrhizobium sp. RDM4 (Prokaryotes > Bacteria > Alphaproteobacteria > Bradyrhizobium)
Genes are placed on KEGG's reference pathway by orthology. The organism may not use every step.
Only part of this genome's gene assignments is listed here.
Class: Metabolism > Carbohydrate metabolism

## Reactions
- GDP-mannose => GDP-4-dehydro-6-deoxy-D-mannose. GDP-mannose <=> GDP-4-dehydro-6-deoxy-D-mannose + H2O (R00888, EC 4.2.1.47). Catalysed by GDPmannose 4,6-dehydratase: gmd (ACKN7S_02690), gmd (ACKN7S_21980), gmd (ACKN7S_24385).
- D-Fructose 1,6-bisphosphate => D-Fructose 6-phosphate. D-Fructose 1,6-bisphosphate + H2O <=> D-Fructose 6-phosphate + Orthophosphate (R00762, EC 3.1.3.11). Catalysed by fructose-1,6-bisphosphatase II / sedoheptulose-1,7-bisphosphatase: glpX (ACKN7S_30040).
